One subsystem of Lactobacillus rhamnosus strain GR-1 (Tjmoutinho/Lactobacillus), a genome-scale metabolic model of Lacticaseibacillus rhamnosus: 112 reactions and 109 genes.
The model file names no subsystems; reactions are grouped by the subsystem or pathway that their identifiers have in BiGG, VMH, KEGG or MetaCyc, so a group may be only a fragment of its pathway.

1. hydrogenase (ubiquinone-8: 2 protons), EC 1.18.99.1
   2 H+ [cytosol] + H2 [cytosol] + Ubiquinone-8 [cytosol] -> 2 H+ [extracellular] + Ubiquinol-8 [cytosol]
   Genes: 47715_._331_._peg_._1017 or 47715_._331_._peg_._347 or 47715_._331_._peg_._348

2. L-methionine R-oxide transport via ABC system
   H2O [cytosol] + ATP [cytosol] + L-methionine R-oxide [extracellular] -> ADP [cytosol] + Phosphate [cytosol] + H+ [cytosol] + L-methionine R-oxide [cytosol]
   Genes: (47715_._331_._peg_._1548 or 47715_._331_._peg_._1842 or 47715_._331_._peg_._1844 or 47715_._331_._peg_._390) and 47715_._331_._peg_._1840

3. Lead (Pb+2) ABC transporter
   H2O [cytosol] + ATP [cytosol] + Pb [cytosol] -> ADP [cytosol] + Phosphate [cytosol] + H+ [cytosol] + Pb [extracellular]
   Genes: 47715_._331_._peg_._223 or 47715_._331_._peg_._861

4. glycine transport in/out via proton symport, EC 2.A.3.1.-
   Glycine [extracellular] + H+ [extracellular] <-> Glycine [cytosol] + H+ [cytosol]
   Genes: 47715_._331_._peg_._2003

5. oligopeptide-transporting ATPase, EC 3.6.3.23, 3.A.1.5.-
   H2O [cytosol] + ATP [cytosol] + L-alanylglycine [extracellular] -> ADP [cytosol] + Phosphate [cytosol] + H+ [cytosol] + L-alanylglycine [cytosol]
   Genes: (47715_._331_._peg_._1160 or 47715_._331_._peg_._1291 or 47715_._331_._peg_._707) or (47715_._331_._peg_._1158 or 47715_._331_._peg_._1288 or 47715_._331_._peg_._705) or (47715_._331_._peg_._1159 or 47715_._331_._peg_._1290 or 47715_._331_._peg_._708) or (47715_._331_._peg_._1156 or 47715_._331_._peg_._155 or 47715_._331_._peg_._1707 or 47715_._331_._peg_._1813 or 47715_._331_._peg_._2207 or 47715_._331_._peg_._704)

6. Dipeptide transport via ABC system (ala-thr), EC 3.A.1.5.-
   H2O [cytosol] + ATP [cytosol] + ala-L-Thr-L [extracellular] -> ADP [cytosol] + Phosphate [cytosol] + H+ [cytosol] + ala-L-Thr-L [cytosol]
   Genes: (47715_._331_._peg_._1160 or 47715_._331_._peg_._1291 or 47715_._331_._peg_._707) or (47715_._331_._peg_._1158 or 47715_._331_._peg_._1288 or 47715_._331_._peg_._705) or (47715_._331_._peg_._1159 or 47715_._331_._peg_._1290 or 47715_._331_._peg_._708) or (47715_._331_._peg_._1156 or 47715_._331_._peg_._155 or 47715_._331_._peg_._1707 or 47715_._331_._peg_._1813 or 47715_._331_._peg_._2207 or 47715_._331_._peg_._704)

7. Dipeptide transport via ABC system (ala-glu), EC 3.A.1.5.-
   H2O [cytosol] + ATP [cytosol] + ala-L-glu-L [extracellular] -> ADP [cytosol] + Phosphate [cytosol] + H+ [cytosol] + ala-L-glu-L [cytosol]
   Genes: (47715_._331_._peg_._1160 or 47715_._331_._peg_._1291 or 47715_._331_._peg_._707) or (47715_._331_._peg_._1158 or 47715_._331_._peg_._1288 or 47715_._331_._peg_._705) or (47715_._331_._peg_._1159 or 47715_._331_._peg_._1290 or 47715_._331_._peg_._708) or (47715_._331_._peg_._1156 or 47715_._331_._peg_._155 or 47715_._331_._peg_._1707 or 47715_._331_._peg_._1813 or 47715_._331_._peg_._2207 or 47715_._331_._peg_._704)

8. salicin transport via PEP:Pyr PTS
   Phosphoenolpyruvate [cytosol] + Salicin [extracellular] <-> Pyruvate [cytosol] + Salicin-6P [cytosol]
   Genes: (47715_._331_._peg_._1028 or 47715_._331_._peg_._1600 or 47715_._331_._peg_._1931) and (47715_._331_._peg_._1028 or 47715_._331_._peg_._1600 or 47715_._331_._peg_._1931) and (47715_._331_._peg_._1028 or 47715_._331_._peg_._1600 or 47715_._331_._peg_._1931) and (47715_._331_._peg_._1731 or 47715_._331_._peg_._878)

9. D-glucosamine transport via PEP:Pyr PTS
   Phosphoenolpyruvate [cytosol] + GLUM [extracellular] <-> Pyruvate [cytosol] + D-Glucosamine phosphate [cytosol]
   Genes: 47715_._331_._peg_._1731 or 47715_._331_._peg_._878

10. D-fructose transport via PEP:Pyr PTS
   Phosphoenolpyruvate [cytosol] + D-Fructose [extracellular] <-> Pyruvate [cytosol] + D-fructose-1-phosphate [cytosol]
   Genes: (47715_._331_._peg_._1584 or 47715_._331_._peg_._2528) and (47715_._331_._peg_._1584 or 47715_._331_._peg_._2528) and (47715_._331_._peg_._1731 or 47715_._331_._peg_._878) and 47715_._331_._peg_._2528

11. mannitol transport via PEP:Pyr PTS
   Phosphoenolpyruvate [cytosol] + D-Mannitol [extracellular] <-> Pyruvate [cytosol] + D-mannitol-1-phosphate [cytosol]
   Genes: (47715_._331_._peg_._1731 or 47715_._331_._peg_._878) and (47715_._331_._peg_._409 or 47715_._331_._peg_._410) and (47715_._331_._peg_._409 or 47715_._331_._peg_._410) and 47715_._331_._peg_._412

12. maltose transport via PEP:Pyr PTS
   Phosphoenolpyruvate [cytosol] + Maltose [extracellular] <-> Pyruvate [cytosol] + maltose-6-phosphate [cytosol]
   Genes: (47715_._331_._peg_._1589 or 47715_._331_._peg_._2302) and (47715_._331_._peg_._1589 or 47715_._331_._peg_._2302) and (47715_._331_._peg_._1731 or 47715_._331_._peg_._878)

13. sucrose transport via PEP:Pyr PTS
   Phosphoenolpyruvate [cytosol] + Sucrose [extracellular] <-> Pyruvate [cytosol] + 6-Phosphosucrose [cytosol]
   Genes: (47715_._331_._peg_._1731 or 47715_._331_._peg_._878) and 47715_._331_._peg_._1112 and 47715_._331_._peg_._1112

14. Galactitol transport via PEP:Pyr PTS
   Phosphoenolpyruvate [cytosol] + Dulcose [extracellular] <-> Pyruvate [cytosol] + Galactitol 1-phosphate [cytosol]
   Genes: (47715_._331_._peg_._1645 or 47715_._331_._peg_._2343) and (47715_._331_._peg_._1731 or 47715_._331_._peg_._878)

15. N-Acetyl-D-glucosamine transport via PEP:Pyr PTS
   Phosphoenolpyruvate [cytosol] + N-Acetyl-D-glucosamine [extracellular] <-> Pyruvate [cytosol] + N-Acetyl-D-glucosamine 6-phosphate [cytosol]
   Genes: 47715_._331_._peg_._1731 or 47715_._331_._peg_._878

16. arbutin transport via PEP:Pyr PTS
   Phosphoenolpyruvate [cytosol] + Ursin [extracellular] <-> Pyruvate [cytosol] + Arbutin-6P [cytosol]
   Genes: (47715_._331_._peg_._1028 or 47715_._331_._peg_._1600 or 47715_._331_._peg_._1931) and (47715_._331_._peg_._1028 or 47715_._331_._peg_._1600 or 47715_._331_._peg_._1931) and (47715_._331_._peg_._1028 or 47715_._331_._peg_._1600 or 47715_._331_._peg_._1931) and (47715_._331_._peg_._1731 or 47715_._331_._peg_._878)

17. Lactose transport via PEP:Pyr PTS
   Phosphoenolpyruvate [cytosol] + LACT [extracellular] <-> Pyruvate [cytosol] + Lactose-6-phosphate [cytosol]
   Genes: (47715_._331_._peg_._1411 or 47715_._331_._peg_._1742) or (47715_._331_._peg_._1408 or 47715_._331_._peg_._1740) or (47715_._331_._peg_._1411 or 47715_._331_._peg_._1742)

18. D-sorbitol transport via PEP:Pyr PTS
   Phosphoenolpyruvate [cytosol] + Sorbitol [extracellular] <-> Pyruvate [cytosol] + Sorbitol 6-phosphate [cytosol]
   Genes: (47715_._331_._peg_._1731 or 47715_._331_._peg_._878) and 47715_._331_._peg_._2281 and 47715_._331_._peg_._2283

19. D-mannose transport via PEP:Pyr PTS
   Phosphoenolpyruvate [cytosol] + D-Mannose [extracellular] <-> Pyruvate [cytosol] + D-mannose-6-phosphate [cytosol]
   Genes: 47715_._331_._peg_._494 or ((47715_._331_._peg_._1556 or 47715_._331_._peg_._492) and (47715_._331_._peg_._1731 or 47715_._331_._peg_._878) and 47715_._331_._peg_._492 and 47715_._331_._peg_._493)

20. D-glucose transport via PEP:Pyr PTS
   D-Glucose [extracellular] + Phosphoenolpyruvate [cytosol] <-> Pyruvate [cytosol] + D-glucose-6-phosphate [cytosol]
   Genes: (47715_._331_._peg_._1731 or 47715_._331_._peg_._878) or ((47715_._331_._peg_._1589 or 47715_._331_._peg_._2302) and (47715_._331_._peg_._1589 or 47715_._331_._peg_._2302))

21. trehalose transport via PEP:Pyr PTS
   Phosphoenolpyruvate [cytosol] + TRHL [extracellular] <-> Pyruvate [cytosol] + Trehalose 6-phosphate [cytosol]
   Genes: (47715_._331_._peg_._1731 or 47715_._331_._peg_._878) and 47715_._331_._peg_._1451 and 47715_._331_._peg_._1451

22. cellobiose transport via PEP:Pyr PTS
   Phosphoenolpyruvate [cytosol] + CELB [extracellular] <-> Pyruvate [cytosol] + cellobiose 6-phoshate [cytosol]
   Genes: ((47715_._331_._peg_._1143 or 47715_._331_._peg_._194 or 47715_._331_._peg_._2184) and (47715_._331_._peg_._1147 or 47715_._331_._peg_._196 or 47715_._331_._peg_._2180)) or (47715_._331_._peg_._197 or 47715_._331_._peg_._2181 or 47715_._331_._peg_._973)

23. Cadmium-translocating P-type ATPase, EC 3.6.3.3, 3.6.3.46, 3.A.3.-.-
   H2O [cytosol] + ATP [cytosol] + Cd2+ [cytosol] -> ADP [cytosol] + Phosphate [cytosol] + H+ [cytosol] + Cd2+ [extracellular]
   Genes: 47715_._331_._peg_._223 or 47715_._331_._peg_._861

24. ATP phosphohydrolase (glycerol-3-phosphate-importing), EC 3.6.3.20, 7.6.2.j
   H2O [cytosol] + ATP [cytosol] + Glycerol-3-phosphate [extracellular] -> ADP [cytosol] + Phosphate [cytosol] + H+ [cytosol] + Glycerol-3-phosphate [cytosol]
   Genes: 47715_._331_._peg_._2238 or 47715_._331_._peg_._2240 or 47715_._331_._peg_._2239

25. H2Ot5
   H2O [cytosol] -> H2O [extracellular]

26. oligopeptide-transporting ATPase, EC 3.6.3.23, 3.A.1.5.-
   H2O [cytosol] + ATP [cytosol] + Cys-Gly [extracellular] -> ADP [cytosol] + Phosphate [cytosol] + H+ [cytosol] + Cys-Gly [cytosol]
   Genes: (47715_._331_._peg_._1160 or 47715_._331_._peg_._1291 or 47715_._331_._peg_._707) or (47715_._331_._peg_._1158 or 47715_._331_._peg_._1288 or 47715_._331_._peg_._705) or (47715_._331_._peg_._1159 or 47715_._331_._peg_._1290 or 47715_._331_._peg_._708) or (47715_._331_._peg_._1156 or 47715_._331_._peg_._155 or 47715_._331_._peg_._1707 or 47715_._331_._peg_._1813 or 47715_._331_._peg_._2207 or 47715_._331_._peg_._704)

27. D-gluconate transport via proton symport, reversible
   H+ [extracellular] + GLCN [extracellular] <-> H+ [cytosol] + GLCN [cytosol]
   Genes: 47715_._331_._peg_._79

28. Ammonia transport via diffusion
   NH3 [extracellular] <-> NH3 [cytosol]
   Genes: 47715_._331_._peg_._1426

29. hexanesulfonate transport via ABC system
   H2O [cytosol] + ATP [cytosol] + hexanesulfonate [extracellular] -> ADP [cytosol] + Phosphate [cytosol] + H+ [cytosol] + hexanesulfonate [cytosol]
   Genes: 47715_._331_._peg_._3019

30. iron (II) transport via ABC system
   H2O [cytosol] + ATP [cytosol] + Fe2+ [extracellular] -> ADP [cytosol] + Phosphate [cytosol] + H+ [cytosol] + Fe2+ [cytosol]
   Genes: 47715_._331_._peg_._938 or 47715_._331_._peg_._939

31. oligopeptide-transporting ATPase, EC 3.6.3.23, 3.A.1.5.-
   H2O [cytosol] + ATP [cytosol] + Gly-Met [extracellular] -> ADP [cytosol] + Phosphate [cytosol] + H+ [cytosol] + Gly-Met [cytosol]
   Genes: (47715_._331_._peg_._1160 or 47715_._331_._peg_._1291 or 47715_._331_._peg_._707) or (47715_._331_._peg_._1158 or 47715_._331_._peg_._1288 or 47715_._331_._peg_._705) or (47715_._331_._peg_._1159 or 47715_._331_._peg_._1290 or 47715_._331_._peg_._708) or (47715_._331_._peg_._1156 or 47715_._331_._peg_._155 or 47715_._331_._peg_._1707 or 47715_._331_._peg_._1813 or 47715_._331_._peg_._2207 or 47715_._331_._peg_._704)

32. phosphate-transporting ATPase, EC 3.6.3.27, 3.A.1.7.-, 7.3.2.1
   H2O [cytosol] + ATP [cytosol] + Phosphate [extracellular] <-> ADP [cytosol] + 2 Phosphate [cytosol] + H+ [cytosol]
   Genes: (47715_._331_._peg_._2103 or 47715_._331_._peg_._2104) and (47715_._331_._peg_._2107 or 47715_._331_._peg_._2461) and 47715_._331_._peg_._2105 and 47715_._331_._peg_._2106

33. nonpolar-amino-acid-transporting ATPase, EC 3.6.3.22
   H2O [cytosol] + ATP [cytosol] + L-Methionine [extracellular] -> ADP [cytosol] + Phosphate [cytosol] + L-Methionine [cytosol] + H+ [cytosol]
   Genes: (47715_._331_._peg_._1548 or 47715_._331_._peg_._1842 or 47715_._331_._peg_._1844 or 47715_._331_._peg_._390) and 47715_._331_._peg_._1840

34. cytochrome oxidase bo3 (ubiquinol-8: 2.5 protons)
   0.5 O2 [cytosol] + 2.5 H+ [cytosol] + Ubiquinol-8 [cytosol] -> H2O [cytosol] + 2.5 H+ [extracellular] + Ubiquinone-8 [cytosol]
   Genes: (47715_._331_._peg_._1017 or 47715_._331_._peg_._347 or 47715_._331_._peg_._348) and (47715_._331_._peg_._1018 or 47715_._331_._peg_._347 or 47715_._331_._peg_._348)

35. Choline ABC transport
   H2O [cytosol] + ATP [cytosol] + Choline sulfate [extracellular] -> ADP [cytosol] + Phosphate [cytosol] + H+ [cytosol] + Choline sulfate [cytosol]
   Genes: 47715_._331_._peg_._287

36. zinc transport via ABC system, EC 3.A.1.15.-, 7.2.2.s
   H2O [cytosol] + ATP [cytosol] + Zn2+ [extracellular] -> ADP [cytosol] + Phosphate [cytosol] + Zn2+ [cytosol] + H+ [cytosol]
   Genes: 47715_._331_._peg_._77

37. choline transport via ABC system
   H2O [cytosol] + ATP [cytosol] + Choline [extracellular] -> ADP [cytosol] + Phosphate [cytosol] + H+ [cytosol] + Choline [cytosol]
   Genes: 47715_._331_._peg_._287

38. oligopeptide-transporting ATPase, EC 3.6.3.23, 3.A.1.5.-
   H2O [cytosol] + ATP [cytosol] + ala-L-asp-L [extracellular] -> ADP [cytosol] + Phosphate [cytosol] + H+ [cytosol] + ala-L-asp-L [cytosol]
   Genes: (47715_._331_._peg_._1160 or 47715_._331_._peg_._1291 or 47715_._331_._peg_._707) or (47715_._331_._peg_._1158 or 47715_._331_._peg_._1288 or 47715_._331_._peg_._705) or (47715_._331_._peg_._1159 or 47715_._331_._peg_._1290 or 47715_._331_._peg_._708) or (47715_._331_._peg_._1156 or 47715_._331_._peg_._155 or 47715_._331_._peg_._1707 or 47715_._331_._peg_._1813 or 47715_._331_._peg_._2207 or 47715_._331_._peg_._704)

39. melibiose transport in via symport
   H+ [extracellular] + Melibiose [extracellular] <-> H+ [cytosol] + Melibiose [cytosol]
   Genes: 47715_._331_._peg_._933

40. ethanesulfonate transport via ABC system
   H2O [cytosol] + ATP [cytosol] + ethanesulfonate [extracellular] -> ADP [cytosol] + Phosphate [cytosol] + H+ [cytosol] + ethanesulfonate [cytosol]
   Genes: 47715_._331_._peg_._3019

41. ATP phosphohydrolase (taurine-importing), EC 3.6.3.36, 3.A.1.17.-
   H2O [cytosol] + ATP [cytosol] + Taurine [extracellular] -> ADP [cytosol] + Phosphate [cytosol] + H+ [cytosol] + Taurine [cytosol]
   Genes: 47715_._331_._peg_._3019

42. Gly-Phe ABC transporters, EC 3.A.1.5.-
   H2O [cytosol] + ATP [cytosol] + Gly-Phe [extracellular] -> ADP [cytosol] + Phosphate [cytosol] + H+ [cytosol] + Gly-Phe [cytosol]
   Genes: (47715_._331_._peg_._1160 or 47715_._331_._peg_._1291 or 47715_._331_._peg_._707) or (47715_._331_._peg_._1158 or 47715_._331_._peg_._1288 or 47715_._331_._peg_._705) or (47715_._331_._peg_._1159 or 47715_._331_._peg_._1290 or 47715_._331_._peg_._708) or (47715_._331_._peg_._1156 or 47715_._331_._peg_._155 or 47715_._331_._peg_._1707 or 47715_._331_._peg_._1813 or 47715_._331_._peg_._2207 or 47715_._331_._peg_._704)

43. D-serine transport via proton symport, EC 2.A.3.1.-
   H+ [extracellular] + D-Serine [extracellular] <-> H+ [cytosol] + D-Serine [cytosol]
   Genes: 47715_._331_._peg_._2003

44. SERt2, EC 2.A.42.-.-
   L-Serine [extracellular] + H+ [extracellular] <-> L-Serine [cytosol] + H+ [cytosol]
   Genes: 47715_._331_._peg_._2003

45. D-xylose transport in via proton symport
   H+ [extracellular] + Xylose [extracellular] <-> H+ [cytosol] + Xylose [cytosol]
   Genes: 47715_._331_._peg_._1490

46. D-methionine transport via ABC system, EC 7.4.2.j
   H2O [cytosol] + ATP [cytosol] + D-Methionine [extracellular] -> ADP [cytosol] + Phosphate [cytosol] + H+ [cytosol] + D-Methionine [cytosol]
   Genes: (47715_._331_._peg_._1548 or 47715_._331_._peg_._1842 or 47715_._331_._peg_._1844 or 47715_._331_._peg_._390) and 47715_._331_._peg_._1840

47. Butyro-betaine ABC transport
   H2O [cytosol] + ATP [cytosol] + Butyro-betaine [extracellular] -> ADP [cytosol] + Phosphate [cytosol] + H+ [cytosol] + Butyro-betaine [cytosol]
   Genes: (47715_._331_._peg_._1067 or 47715_._331_._peg_._2396) and (47715_._331_._peg_._1068 or 47715_._331_._peg_._2395) and (47715_._331_._peg_._1069 or 47715_._331_._peg_._2395)

48. Gly-Cys ABC transporters, EC 3.A.1.5.-
   H2O [cytosol] + ATP [cytosol] + Gly-Cys [extracellular] -> ADP [cytosol] + Phosphate [cytosol] + H+ [cytosol] + Gly-Cys [cytosol]
   Genes: (47715_._331_._peg_._1160 or 47715_._331_._peg_._1291 or 47715_._331_._peg_._707) or (47715_._331_._peg_._1158 or 47715_._331_._peg_._1288 or 47715_._331_._peg_._705) or (47715_._331_._peg_._1159 or 47715_._331_._peg_._1290 or 47715_._331_._peg_._708) or (47715_._331_._peg_._1156 or 47715_._331_._peg_._155 or 47715_._331_._peg_._1707 or 47715_._331_._peg_._1813 or 47715_._331_._peg_._2207 or 47715_._331_._peg_._704)

49. Xanthine ion-coupled transport, EC 2.A.40.-.-
   H+ [extracellular] + XAN [extracellular] <-> H+ [cytosol] + XAN [cytosol]
   Genes: 47715_._331_._peg_._1916

50. oligopeptide-transporting ATPase, EC 3.6.3.23, 3.A.1.5.-
   H2O [cytosol] + ATP [cytosol] + Gly-Gln [extracellular] -> ADP [cytosol] + Phosphate [cytosol] + H+ [cytosol] + Gly-Gln [cytosol]
   Genes: (47715_._331_._peg_._1160 or 47715_._331_._peg_._1291 or 47715_._331_._peg_._707) or (47715_._331_._peg_._1158 or 47715_._331_._peg_._1288 or 47715_._331_._peg_._705) or (47715_._331_._peg_._1159 or 47715_._331_._peg_._1290 or 47715_._331_._peg_._708) or (47715_._331_._peg_._1156 or 47715_._331_._peg_._155 or 47715_._331_._peg_._1707 or 47715_._331_._peg_._1813 or 47715_._331_._peg_._2207 or 47715_._331_._peg_._704)

51. riboflavin transport in via proton symport
   H+ [extracellular] + Riboflavin [extracellular] <-> H+ [cytosol] + Riboflavin [cytosol]
   Genes: 47715_._331_._peg_._2553

52. ATP phosphohydrolase (disaccharide-importing), EC 3.6.3.18
   H2O [cytosol] + ATP [cytosol] + Amylotriose [extracellular] -> ADP [cytosol] + Phosphate [cytosol] + H+ [cytosol] + Amylotriose [cytosol]
   Genes: 47715_._331_._peg_._2049

53. D-alanine transport via proton symport, EC 2.A.3.1.-
   H+ [extracellular] + D-Alanine [extracellular] <-> H+ [cytosol] + D-Alanine [cytosol]
   Genes: 47715_._331_._peg_._2003 or 47715_._331_._peg_._2003

54. monosaccharide-transporting ATPase, EC 3.6.3.17
   H2O [cytosol] + ATP [cytosol] + Thyminose [extracellular] -> ADP [cytosol] + Phosphate [cytosol] + H+ [cytosol] + Thyminose [cytosol]
   Genes: 47715_._331_._peg_._1684 and 47715_._331_._peg_._1685 and 47715_._331_._peg_._1686

55. Maltose-ABC transport, EC 3.6.3.18, 3.6.3.19, 3.A.1.1.-
   H2O [cytosol] + ATP [cytosol] + Maltose [extracellular] -> ADP [cytosol] + Phosphate [cytosol] + H+ [cytosol] + Maltose [cytosol]
   Genes: 47715_._331_._peg_._2049

56. Isethionate transport via ABC system
   H2O [cytosol] + ATP [cytosol] + Isethionate [extracellular] -> ADP [cytosol] + Phosphate [cytosol] + H+ [cytosol] + Isethionate [cytosol]
   Genes: 47715_._331_._peg_._3019

57. butanesulfonate transport via ABC system
   H2O [cytosol] + ATP [cytosol] + butanesulfonate [extracellular] -> ADP [cytosol] + Phosphate [cytosol] + H+ [cytosol] + butanesulfonate [cytosol]
   Genes: 47715_._331_._peg_._3019

58. L-lysine reversible transport via proton symport
   L-Lysine [extracellular] + H+ [extracellular] <-> L-Lysine [cytosol] + H+ [cytosol]
   Genes: 47715_._331_._peg_._1346

59. Glycine betaine transport via ABC system, EC 3.A.1.12.-
   H2O [cytosol] + ATP [cytosol] + BET [extracellular] -> ADP [cytosol] + Phosphate [cytosol] + H+ [cytosol] + BET [cytosol]
   Genes: ((47715_._331_._peg_._1067 or 47715_._331_._peg_._2396) and (47715_._331_._peg_._1068 or 47715_._331_._peg_._2395) and (47715_._331_._peg_._1069 or 47715_._331_._peg_._2395)) or (47715_._331_._peg_._1067 or 47715_._331_._peg_._2396)

60. Gly-Try ABC transporters, EC 3.A.1.5.-
   H2O [cytosol] + ATP [cytosol] + Gly-Tyr [extracellular] -> ADP [cytosol] + Phosphate [cytosol] + H+ [cytosol] + Gly-Tyr [cytosol]
   Genes: (47715_._331_._peg_._1160 or 47715_._331_._peg_._1291 or 47715_._331_._peg_._707) or (47715_._331_._peg_._1158 or 47715_._331_._peg_._1288 or 47715_._331_._peg_._705) or (47715_._331_._peg_._1159 or 47715_._331_._peg_._1290 or 47715_._331_._peg_._708) or (47715_._331_._peg_._1156 or 47715_._331_._peg_._155 or 47715_._331_._peg_._1707 or 47715_._331_._peg_._1813 or 47715_._331_._peg_._2207 or 47715_._331_._peg_._704)

61. ATP phosphohydrolase (ferric-ion-transporting), EC 3.6.3.30, 7.2.2.e
   H2O [cytosol] + ATP [cytosol] + fe3 [extracellular] -> ADP [cytosol] + Phosphate [cytosol] + H+ [cytosol] + fe3 [cytosol]

62. Proton sodium antiport
   H+ [cytosol] + Na+ [extracellular] <-> H+ [extracellular] + Na+ [cytosol]
   Genes: 47715_._331_._peg_._2908 or 47715_._331_._peg_._1436 or 47715_._331_._peg_._1436

63. manganese transport in via proton symport, EC 2.A.55.-.-
   Mn2+ [extracellular] + H+ [extracellular] -> Mn2+ [cytosol] + H+ [cytosol]
   Genes: 47715_._331_._peg_._1245 or 47715_._331_._peg_._3047

64. cobalt transport in/out via permease (no H+)
   Co2+ [cytosol] <-> Co2+ [extracellular]
   Genes: 47715_._331_._peg_._2139 or 47715_._331_._peg_._2924

65. arsenobetaine transport in via ABC system
   H2O [cytosol] + ATP [cytosol] + ARSENOBETAINE [extracellular] -> ADP [cytosol] + Phosphate [cytosol] + H+ [cytosol] + ARSENOBETAINE [cytosol]
   Genes: (47715_._331_._peg_._1067 or 47715_._331_._peg_._2396) and (47715_._331_._peg_._1068 or 47715_._331_._peg_._2395) and (47715_._331_._peg_._1069 or 47715_._331_._peg_._2395)

66. L-methionine S-oxide transport via ABC system
   H2O [cytosol] + ATP [cytosol] + L-Methionine S-oxide [extracellular] -> ADP [cytosol] + Phosphate [cytosol] + H+ [cytosol] + L-Methionine S-oxide [cytosol]
   Genes: (47715_._331_._peg_._1548 or 47715_._331_._peg_._1842 or 47715_._331_._peg_._1844 or 47715_._331_._peg_._390) and 47715_._331_._peg_._1840

67. Mercury (Hg+2) ABC transporter
   H2O [cytosol] + ATP [cytosol] + Hg2+ [cytosol] -> ADP [cytosol] + Phosphate [cytosol] + H+ [cytosol] + Hg2+ [extracellular]
   Genes: 47715_._331_._peg_._223 or 47715_._331_._peg_._861

68. oligopeptide-transporting ATPase, EC 3.6.3.23, 3.A.1.5.-
   H2O [cytosol] + ATP [cytosol] + Ala-Leu [extracellular] -> ADP [cytosol] + Phosphate [cytosol] + H+ [cytosol] + Ala-Leu [cytosol]
   Genes: (47715_._331_._peg_._1160 or 47715_._331_._peg_._1291 or 47715_._331_._peg_._707) or (47715_._331_._peg_._1158 or 47715_._331_._peg_._1288 or 47715_._331_._peg_._705) or (47715_._331_._peg_._1159 or 47715_._331_._peg_._1290 or 47715_._331_._peg_._708) or (47715_._331_._peg_._1156 or 47715_._331_._peg_._155 or 47715_._331_._peg_._1707 or 47715_._331_._peg_._1813 or 47715_._331_._peg_._2207 or 47715_._331_._peg_._704)

69. cysteate transport via ABC system
   H2O [cytosol] + ATP [cytosol] + L-Cysteate [extracellular] -> ADP [cytosol] + Phosphate [cytosol] + H+ [cytosol] + L-Cysteate [cytosol]
   Genes: 47715_._331_._peg_._3019

70. oligopeptide-transporting ATPase, EC 3.6.3.23
   H2O [cytosol] + ATP [cytosol] + gly-asp-L [extracellular] -> ADP [cytosol] + Phosphate [cytosol] + H+ [cytosol] + gly-asp-L [cytosol]
   Genes: (47715_._331_._peg_._1160 or 47715_._331_._peg_._1291 or 47715_._331_._peg_._707) or (47715_._331_._peg_._1158 or 47715_._331_._peg_._1288 or 47715_._331_._peg_._705) or (47715_._331_._peg_._1159 or 47715_._331_._peg_._1290 or 47715_._331_._peg_._708) or (47715_._331_._peg_._1156 or 47715_._331_._peg_._155 or 47715_._331_._peg_._1707 or 47715_._331_._peg_._1813 or 47715_._331_._peg_._2207 or 47715_._331_._peg_._704)

71. MOPS transport via ABC system
   H2O [cytosol] + ATP [cytosol] + MOPS [extracellular] -> ADP [cytosol] + Phosphate [cytosol] + H+ [cytosol] + MOPS [cytosol]
   Genes: 47715_._331_._peg_._3019

72. cytochrome oxidase bd (menaquinol-8: 2 protons)
   0.5 O2 [cytosol] + 2 H+ [cytosol] + Menaquinol 8 [cytosol] -> H2O [cytosol] + 2 H+ [extracellular] + Menaquinone 8 [cytosol]
   Genes: (47715_._331_._peg_._1017 or 47715_._331_._peg_._347 or 47715_._331_._peg_._348) or (47715_._331_._peg_._1018 or 47715_._331_._peg_._347 or 47715_._331_._peg_._348)

73. Crotono-betaine ABC transport
   H2O [cytosol] + ATP [cytosol] + crotonobetaine [extracellular] -> ADP [cytosol] + Phosphate [cytosol] + H+ [cytosol] + crotonobetaine [cytosol]
   Genes: (47715_._331_._peg_._1067 or 47715_._331_._peg_._2396) and (47715_._331_._peg_._1068 or 47715_._331_._peg_._2395) and (47715_._331_._peg_._1069 or 47715_._331_._peg_._2395)

74. sulfoacetate transport via ABC system
   H2O [cytosol] + ATP [cytosol] + Sulfoacetate [extracellular] -> ADP [cytosol] + Phosphate [cytosol] + H+ [cytosol] + Sulfoacetate [cytosol]
   Genes: 47715_._331_._peg_._3019

75. Dipeptide transport via ABC system (gly-pro-L), EC 3.A.1.5.-
   H2O [cytosol] + ATP [cytosol] + gly-pro-L [extracellular] -> ADP [cytosol] + Phosphate [cytosol] + H+ [cytosol] + gly-pro-L [cytosol]
   Genes: (47715_._331_._peg_._1160 or 47715_._331_._peg_._1291 or 47715_._331_._peg_._707) or (47715_._331_._peg_._1158 or 47715_._331_._peg_._1288 or 47715_._331_._peg_._705) or (47715_._331_._peg_._1159 or 47715_._331_._peg_._1290 or 47715_._331_._peg_._708) or (47715_._331_._peg_._1156 or 47715_._331_._peg_._155 or 47715_._331_._peg_._1707 or 47715_._331_._peg_._1813 or 47715_._331_._peg_._2207 or 47715_._331_._peg_._704)

76. maltohexaose transport via ABC system
   H2O [cytosol] + ATP [cytosol] + Maltohexaose [extracellular] -> ADP [cytosol] + Phosphate [cytosol] + H+ [cytosol] + Maltohexaose [cytosol]
   Genes: 47715_._331_._peg_._2049

77. Gly-Leu ABC transporters, EC 3.A.1.5.-
   H2O [cytosol] + ATP [cytosol] + Gly-Leu [extracellular] -> ADP [cytosol] + Phosphate [cytosol] + H+ [cytosol] + Gly-Leu [cytosol]
   Genes: (47715_._331_._peg_._1160 or 47715_._331_._peg_._1291 or 47715_._331_._peg_._707) or (47715_._331_._peg_._1158 or 47715_._331_._peg_._1288 or 47715_._331_._peg_._705) or (47715_._331_._peg_._1159 or 47715_._331_._peg_._1290 or 47715_._331_._peg_._708) or (47715_._331_._peg_._1156 or 47715_._331_._peg_._155 or 47715_._331_._peg_._1707 or 47715_._331_._peg_._1813 or 47715_._331_._peg_._2207 or 47715_._331_._peg_._704)

78. ABC-type manganese permease complex, EC 3.6.3.35, 3.A.1.15.-, 7.2.2.c
   H2O [cytosol] + ATP [cytosol] + Mn2+ [extracellular] -> ADP [cytosol] + Phosphate [cytosol] + Mn2+ [cytosol] + H+ [cytosol]
   Genes: 47715_._331_._peg_._3036 and 47715_._331_._peg_._3037 and 47715_._331_._peg_._3038

79. O2 transport via diffusion
   O2 [extracellular] <-> O2 [cytosol]

80. Dipeptide transport via ABC system (gly-glu)
   H2O [cytosol] + ATP [cytosol] + gly-glu-L [extracellular] -> ADP [cytosol] + Phosphate [cytosol] + H+ [cytosol] + gly-glu-L [cytosol]
   Genes: (47715_._331_._peg_._1160 or 47715_._331_._peg_._1291 or 47715_._331_._peg_._707) or (47715_._331_._peg_._1158 or 47715_._331_._peg_._1288 or 47715_._331_._peg_._705) or (47715_._331_._peg_._1159 or 47715_._331_._peg_._1290 or 47715_._331_._peg_._708) or (47715_._331_._peg_._1156 or 47715_._331_._peg_._155 or 47715_._331_._peg_._1707 or 47715_._331_._peg_._1813 or 47715_._331_._peg_._2207 or 47715_._331_._peg_._704)

81. methanesulfonate transport via ABC system
   H2O [cytosol] + ATP [cytosol] + methanesulfonate [extracellular] -> ADP [cytosol] + Phosphate [cytosol] + H+ [cytosol] + methanesulfonate [cytosol]
   Genes: 47715_._331_._peg_._3019

82. oligopeptide-transporting ATPase, EC 3.6.3.23, 3.A.1.5.-
   H2O [cytosol] + ATP [cytosol] + Ala-Gln [extracellular] -> ADP [cytosol] + Phosphate [cytosol] + H+ [cytosol] + Ala-Gln [cytosol]
   Genes: (47715_._331_._peg_._1160 or 47715_._331_._peg_._1291 or 47715_._331_._peg_._707) or (47715_._331_._peg_._1158 or 47715_._331_._peg_._1288 or 47715_._331_._peg_._705) or (47715_._331_._peg_._1159 or 47715_._331_._peg_._1290 or 47715_._331_._peg_._708) or (47715_._331_._peg_._1156 or 47715_._331_._peg_._155 or 47715_._331_._peg_._1707 or 47715_._331_._peg_._1813 or 47715_._331_._peg_._2207 or 47715_._331_._peg_._704)

83. Uracil permease, EC 2.A.40.-.-
   H+ [extracellular] + Uracil [extracellular] <-> H+ [cytosol] + Uracil [cytosol]
   Genes: 47715_._331_._peg_._2635

84. ATP phosphohydrolase (polar-amino-acid-importing), EC 3.6.3.21, 7.4.2.1
   H2O [cytosol] + ATP [cytosol] + L-Glutamine [extracellular] -> ADP [cytosol] + Phosphate [cytosol] + L-Glutamine [cytosol] + H+ [cytosol]
   Genes: 47715_._331_._peg_._1213 or 47715_._331_._peg_._465

85. Dipeptide transport via ABC system (met-ala), EC 3.A.1.5.-
   H2O [cytosol] + ATP [cytosol] + met-L-ala-L [extracellular] -> ADP [cytosol] + Phosphate [cytosol] + H+ [cytosol] + met-L-ala-L [cytosol]
   Genes: (47715_._331_._peg_._1160 or 47715_._331_._peg_._1291 or 47715_._331_._peg_._707) or (47715_._331_._peg_._1158 or 47715_._331_._peg_._1288 or 47715_._331_._peg_._705) or (47715_._331_._peg_._1159 or 47715_._331_._peg_._1290 or 47715_._331_._peg_._708) or (47715_._331_._peg_._1156 or 47715_._331_._peg_._155 or 47715_._331_._peg_._1707 or 47715_._331_._peg_._1813 or 47715_._331_._peg_._2207 or 47715_._331_._peg_._704)

86. Dipeptide transport via ABC system (gly-asn), EC 3.A.1.5.-
   H2O [cytosol] + ATP [cytosol] + gly-asn-L [extracellular] -> ADP [cytosol] + Phosphate [cytosol] + H+ [cytosol] + gly-asn-L [cytosol]
   Genes: (47715_._331_._peg_._1160 or 47715_._331_._peg_._1291 or 47715_._331_._peg_._707) or (47715_._331_._peg_._1158 or 47715_._331_._peg_._1288 or 47715_._331_._peg_._705) or (47715_._331_._peg_._1159 or 47715_._331_._peg_._1290 or 47715_._331_._peg_._708) or (47715_._331_._peg_._1156 or 47715_._331_._peg_._155 or 47715_._331_._peg_._1707 or 47715_._331_._peg_._1813 or 47715_._331_._peg_._2207 or 47715_._331_._peg_._704)

87. Potassium uptake, EC 1.A.1.-.-
   K+ [extracellular] <-> K+ [cytosol]
   Genes: 47715_._331_._peg_._2853

88. oligopeptide-transporting ATPase, EC 3.6.3.23, 3.A.1.5.-
   H2O [cytosol] + ATP [cytosol] + Ala-His [extracellular] -> ADP [cytosol] + Phosphate [cytosol] + H+ [cytosol] + Ala-His [cytosol]
   Genes: (47715_._331_._peg_._1160 or 47715_._331_._peg_._1291 or 47715_._331_._peg_._707) or (47715_._331_._peg_._1158 or 47715_._331_._peg_._1288 or 47715_._331_._peg_._705) or (47715_._331_._peg_._1159 or 47715_._331_._peg_._1290 or 47715_._331_._peg_._708) or (47715_._331_._peg_._1156 or 47715_._331_._peg_._155 or 47715_._331_._peg_._1707 or 47715_._331_._peg_._1813 or 47715_._331_._peg_._2207 or 47715_._331_._peg_._704)

89. thiamine transport via ABC system, EC 7.6.2.p
   H2O [cytosol] + ATP [cytosol] + Thiamin [extracellular] -> ADP [cytosol] + Phosphate [cytosol] + H+ [cytosol] + Thiamin [cytosol]
   Genes: 47715_._331_._peg_._1697 and 47715_._331_._peg_._1698

90. Myo-inositol transporter 1
   H+ [extracellular] + L-Inositol [extracellular] <-> H+ [cytosol] + L-Inositol [cytosol]
   Genes: 47715_._331_._peg_._876 or 47715_._331_._peg_._98

91. CO2 transporter via diffusion
   CO2 [extracellular] <-> CO2 [cytosol]

92. chlorideion transport out via diffusion
   Cl- [extracellular] -> Cl- [cytosol]

93. ARGt2
   L-Arginine [extracellular] + H+ [extracellular] -> L-Arginine [cytosol] + H+ [cytosol]

94. NMN permease
   Nicotinamide ribonucleotide [extracellular] -> Nicotinamide ribonucleotide [cytosol]

95. sulfate transport in via proton symport, EC 2.A.53.-.-
   Sulfate [extracellular] + H+ [extracellular] -> Sulfate [cytosol] + H+ [cytosol]

96. Octadecanoate transport via proton symport
   H+ [extracellular] + ocdca [extracellular] -> H+ [cytosol] + ocdca [cytosol]

97. L-tryptophan transport in via proton symport, EC 2.A.3.1.-
   L-Tryptophan [extracellular] + H+ [extracellular] -> L-Tryptophan [cytosol] + H+ [cytosol]

98. Heme transport via ABC system
   H2O [cytosol] + ATP [cytosol] + Heme [extracellular] -> ADP [cytosol] + Phosphate [cytosol] + Heme [cytosol] + H+ [cytosol]

99. spermidine transport via ABC system, EC 3.6.3.31
   H2O [cytosol] + ATP [cytosol] + Spermidine [extracellular] -> ADP [cytosol] + Phosphate [cytosol] + H+ [cytosol] + Spermidine [cytosol]

100. NADH dehydrogenase (demethylmenaquinone-8 & 2.8 protons), EC 1.6.5.3
   NAD [cytosol] + 2.8 H+ [extracellular] + 2-Demethylmenaquinol 8 [cytosol] -> NADH [cytosol] + 3.8 H+ [cytosol] + 2-Demethylmenaquinone 8 [cytosol]

101. Branched chain amino acid:H+ symporter (Isoleucine)
   H+ [extracellular] + L-Isoleucine [extracellular] -> H+ [cytosol] + L-Isoleucine [cytosol]

102. Menaquinone transport
   Menaquinone 7 [extracellular] -> Menaquinone 7 [cytosol]

103. Pantothenate sodium symporter
   PAN [extracellular] + Na+ [extracellular] -> PAN [cytosol] + Na+ [cytosol]

104. L-valine transport in via proton symport
   H+ [extracellular] + L-Valine [extracellular] -> H+ [cytosol] + L-Valine [cytosol]

105. calcium transport in/out via proton antiporter, EC 2.A.19.-.-
   Ca2+ [extracellular] + H+ [cytosol] -> Ca2+ [cytosol] + H+ [extracellular]

106. folate transport via proton simport
   H+ [extracellular] + Folate [extracellular] -> H+ [cytosol] + Folate [cytosol]

107. Copper transport via ABC system
   H2O [cytosol] + ATP [cytosol] + Cu2+ [extracellular] -> ADP [cytosol] + Phosphate [cytosol] + Cu2+ [cytosol] + H+ [cytosol]
   Genes: 47715_._331_._peg_._223 or 47715_._331_._peg_._861

108. Copper-transporting ATPase, EC 3.6.3.-, 3.6.3.4, 3.A.3.-.-
   H2O [cytosol] + ATP [cytosol] + Cu2+ [cytosol] -> ADP [cytosol] + Phosphate [cytosol] + Cu2+ [extracellular] + H+ [cytosol]
   Genes: 47715_._331_._peg_._223 or 47715_._331_._peg_._861

109. Mg2+-importing ATPase, EC 3.6.3.2, 7.2.2.m
   H2O [cytosol] + ATP [cytosol] + Mg [extracellular] -> ADP [cytosol] + Phosphate [cytosol] + H+ [cytosol] + Mg [cytosol]

110. magnesium transport in/out via permease (no H+), EC 1.A.35.-.-
   Mg [cytosol] <-> Mg [extracellular]
   Genes: 47715_._331_._peg_._2139 or 47715_._331_._peg_._2924

111. monosaccharide-transporting ATPase, EC 3.6.3.17
   H2O [cytosol] + ATP [cytosol] + D-Ribose [extracellular] -> ADP [cytosol] + Phosphate [cytosol] + H+ [cytosol] + D-Ribose [cytosol]
   Genes: 47715_._331_._peg_._1684 and 47715_._331_._peg_._1685 and 47715_._331_._peg_._1686

112. D-ribose transport out via ABC system, EC 3.A.1.2.-
   H2O [cytosol] + ATP [cytosol] + D-Ribose [cytosol] -> ADP [cytosol] + Phosphate [cytosol] + H+ [cytosol] + D-Ribose [extracellular]
   Genes: 47715_._331_._peg_._1684 and 47715_._331_._peg_._1685 and 47715_._331_._peg_._1686

Genes: 47715_._331_._peg_._1017, 47715_._331_._peg_._347, 47715_._331_._peg_._348, 47715_._331_._peg_._1548, 47715_._331_._peg_._1842, 47715_._331_._peg_._1844, 47715_._331_._peg_._390, 47715_._331_._peg_._1840, 47715_._331_._peg_._223, 47715_._331_._peg_._861, 47715_._331_._peg_._2003, 47715_._331_._peg_._1160, 47715_._331_._peg_._1291, 47715_._331_._peg_._707, 47715_._331_._peg_._1158, 47715_._331_._peg_._1288, 47715_._331_._peg_._705, 47715_._331_._peg_._1159, 47715_._331_._peg_._1290, 47715_._331_._peg_._708, 47715_._331_._peg_._1156, 47715_._331_._peg_._155, 47715_._331_._peg_._1707, 47715_._331_._peg_._1813, 47715_._331_._peg_._2207, 47715_._331_._peg_._704, 47715_._331_._peg_._1028, 47715_._331_._peg_._1600, 47715_._331_._peg_._1931, 47715_._331_._peg_._1731, 47715_._331_._peg_._878, 47715_._331_._peg_._1584, 47715_._331_._peg_._2528, 47715_._331_._peg_._2238, 47715_._331_._peg_._2240, 47715_._331_._peg_._2239, 47715_._331_._peg_._409, 47715_._331_._peg_._410, 47715_._331_._peg_._412, 47715_._331_._peg_._79, 47715_._331_._peg_._1426, 47715_._331_._peg_._3019, 47715_._331_._peg_._938, 47715_._331_._peg_._939, 47715_._331_._peg_._1589, 47715_._331_._peg_._2302, 47715_._331_._peg_._2103, 47715_._331_._peg_._2104, 47715_._331_._peg_._2107, 47715_._331_._peg_._2461, 47715_._331_._peg_._2105, 47715_._331_._peg_._2106, 47715_._331_._peg_._1018, 47715_._331_._peg_._287, 47715_._331_._peg_._77, 47715_._331_._peg_._1112, 47715_._331_._peg_._933, 47715_._331_._peg_._1645, 47715_._331_._peg_._2343, 47715_._331_._peg_._1490, 47715_._331_._peg_._1067, 47715_._331_._peg_._2396, 47715_._331_._peg_._1068, 47715_._331_._peg_._2395, 47715_._331_._peg_._1069, 47715_._331_._peg_._1411, 47715_._331_._peg_._1742, 47715_._331_._peg_._1408, 47715_._331_._peg_._1740, 47715_._331_._peg_._1916, 47715_._331_._peg_._2553, 47715_._331_._peg_._2049, 47715_._331_._peg_._2281, 47715_._331_._peg_._2283, 47715_._331_._peg_._494, 47715_._331_._peg_._1556, 47715_._331_._peg_._492, 47715_._331_._peg_._493, 47715_._331_._peg_._1684, 47715_._331_._peg_._1685, 47715_._331_._peg_._1686, 47715_._331_._peg_._1346, 47715_._331_._peg_._2908, 47715_._331_._peg_._1436, 47715_._331_._peg_._1245, 47715_._331_._peg_._3047, 47715_._331_._peg_._2139, 47715_._331_._peg_._2924, 47715_._331_._peg_._1451, 47715_._331_._peg_._3036, 47715_._331_._peg_._3037, 47715_._331_._peg_._3038, 47715_._331_._peg_._2635, 47715_._331_._peg_._1213, 47715_._331_._peg_._465, 47715_._331_._peg_._2853, 47715_._331_._peg_._1697, 47715_._331_._peg_._1698, 47715_._331_._peg_._1143, 47715_._331_._peg_._194, 47715_._331_._peg_._2184, 47715_._331_._peg_._1147, 47715_._331_._peg_._196, 47715_._331_._peg_._2180, 47715_._331_._peg_._197, 47715_._331_._peg_._2181, 47715_._331_._peg_._973, 47715_._331_._peg_._876, 47715_._331_._peg_._98

Subsystem: Transport